Transport [c, p] in Saccharomyces cerevisiae S288C
Subsystem of The Consensus Genome-Scale Metabolic Model of Yeast (hongzhonglu/digital_cell_course), a genome-scale metabolic model of Saccharomyces cerevisiae S288C. It holds 28 reactions and 1 gene.

- ADP [peroxisome] + ATP [cytoplasm] + H+ [peroxisome] => ADP [cytoplasm] + ATP [peroxisome] + H+ [cytoplasm]. ADP/ATP transporter, encoded by ANT1. MetaNetX MNXR96139.
- AMP [peroxisome] + ATP [cytoplasm] + H+ [peroxisome] => AMP [cytoplasm] + ATP [peroxisome] + H+ [cytoplasm]. AMP/ATP transporter, encoded by ANT1. MetaNetX MNXR96125.
- 4-hydroxy-2-oxoglutarate [cytoplasm] <=> 4-hydroxy-2-oxoglutarate [peroxisome]. 4-hydroxy-2-oxoglutarate transport, no gene assigned. MetaNetX MNXR95001.
- O-acetylcarnitine [peroxisome] => O-acetylcarnitine [cytoplasm]. acetylcarnitine transport, no gene assigned. MetaNetX MNXR95412.
- 2-oxoglutarate [cytoplasm] <=> 2-oxoglutarate [peroxisome]. AKG transporter, peroxisome, no gene assigned. MetaNetX MNXR95663.
- L-aspartate [cytoplasm] + L-glutamate [peroxisome] <=> L-aspartate [peroxisome] + L-glutamate [cytoplasm]. aspartate-glutamate transporter, no gene assigned. MetaNetX MNXR96083.
- (R)-carnitine [cytoplasm] => (R)-carnitine [peroxisome]. carnitine transport, no gene assigned. MetaNetX MNXR96906.
- (R)-carnitine [cytoplasm] + O-acetylcarnitine [peroxisome] => (R)-carnitine [peroxisome] + O-acetylcarnitine [cytoplasm]. carnitine-acetylcarnitine carrier, no gene assigned. MetaNetX MNXR96898.
- CO2 [cytoplasm] <=> CO2 [peroxisome]. CO2 transport, no gene assigned. MetaNetX MNXR96810.
- CoA [peroxisome] <=> CoA [cytoplasm]. coenzyme A transport, no gene assigned. MetaNetX MNXR96815.
- diphosphate [cytoplasm] <=> diphosphate [peroxisome]. diphosphate transport, no gene assigned. MetaNetX MNXR103112.
- octanoate [cytoplasm] <=> octanoate [peroxisome]. fatty acid transport, no gene assigned. MetaNetX MNXR99126.
- glyoxylate [cytoplasm] <=> glyoxylate [peroxisome]. glyoxylate transport, no gene assigned. MetaNetX MNXR100306.
- H+ [cytoplasm] <=> H+ [peroxisome]. H+ diffusion, no gene assigned. MetaNetX MNXR100765.
- erythro-4-hydroxy-L-glutamic acid [cytoplasm] <=> erythro-4-hydroxy-L-glutamic acid [peroxisome]. L-erythro-4-hydroxyglutamate transport, no gene assigned. MetaNetX MNXR97841.
- NMN [cytoplasm] <=> NMN [peroxisome]. NMN transport, no gene assigned. MetaNetX MNXR101972.
- oxygen [cytoplasm] <=> oxygen [peroxisome]. O2 transport, no gene assigned. MetaNetX MNXR102090.
- TRX1 disulphide [cytoplasm] <=> TRX1 disulphide [peroxisome]. oxidized thioredoxin transport, no gene assigned. MetaNetX MNXR104921.
- TRX1 [cytoplasm] <=> TRX1 [peroxisome]. reduced thioredoxin transport, no gene assigned.
- L-tyrosine [cytoplasm] <=> L-tyrosine [peroxisome]. tyrosine transport, no gene assigned. MetaNetX MNXR105002.
- H2O [cytoplasm] <=> H2O [peroxisome]. water diffusion, no gene assigned. MetaNetX MNXR98641.
- butyrate [cytoplasm] <=> butyrate [peroxisome]. butyrate (n-C4:0) transport, cytoplasm-peroxisome, no gene assigned.
- hexanoate [cytoplasm] <=> hexanoate [peroxisome]. hexanoate (n-C6:0) transport, cytoplasm-peroxisome, no gene assigned. MetaNetX MNXR100750.
- 3-(4-hydroxyphenyl)pyruvate [cytoplasm] + H+ [cytoplasm] <=> 3-(4-hydroxyphenyl)pyruvate [peroxisome] + H+ [peroxisome]. 3-(4-hydroxyphenyl)pyruvate transport, no gene assigned. MetaNetX MNXR94845. added after Gapfilling (PR #185); seed:rxn09802; unknown transporter
- propionate [peroxisome] <=> propionate [cytoplasm]. propionate transport, cytosol, no gene assigned. added for FA ester pathways (PR #190)
- citrate [cytoplasm] + isocitrate [peroxisome] <=> citrate [peroxisome] + isocitrate [cytoplasm]. citrate/isocitrate antiport, no gene assigned. MetaNetX MNXR96755.
- (S)-malate [cytoplasm] + citrate [peroxisome] <=> (S)-malate [peroxisome] + citrate [cytoplasm]. citrate/malate antiport, no gene assigned. MetaNetX MNXR96753.
- (S)-malate [peroxisome] + oxaloacetate [cytoplasm] <=> (S)-malate [cytoplasm] + oxaloacetate [peroxisome]. malate/oxaloacetate shuttle, no gene assigned. MetaNetX MNXR101346.